382_genome (pavan-kumar-s/community_modelling): L-alanine degradation II (to D-lactate)
Organism: an organism or community that the file does not name
3 reactions and 3 genes.

1. (R)-Lactate:NAD+ oxidoreductase, EC 1.1.1.28
   NAD + D-Lactate <-> H+ + Pyruvate + NADH  (cytosol)
   Genes: NODE_2_573425_572439

2. L-Alanine:2-oxoglutarate aminotransferase, EC 2.6.1.2
   2-Oxoglutarate + L-Alanine <-> Pyruvate + L-Glutamate  (cytosol)
   Genes: NODE_1_951026_952240

3. L-Glutamate:NAD+ oxidoreductase (deaminating), EC 1.4.1.3
   H2O + NAD + L-Glutamate <-> H+ + NH3 + NADH + 2-Oxoglutarate  (cytosol)
   Genes: NODE_1_328752_330092